Transport, periplasmatic in Escherichia coli KTE119 (part 1 of 6)
Subsystem of AGORA2 Escherichia coli KTE119, a genome-scale metabolic model of Escherichia coli KTE119, version 2.01. It holds 1162 reactions.

- 1,5-Diaminopentane [extracellular space] <=> 1,5-Diaminopentane [periplasm]. 1,5-Diaminopentane diffusion extracellular to periplasm, no gene assigned.
- 1,5-Diaminopentane [cytosol] + H+ [periplasm] + L-lysine [periplasm] <=> 1,5-Diaminopentane [periplasm] + H+ [cytosol] + L-lysine [cytosol]. Lysine/Cadaverine antiporter, periplasmatic, no gene assigned.
- H+ [periplasm] + L-lysine [periplasm] <=> H+ [cytosol] + L-lysine [cytosol]. L-lysine reversible transport via proton symport, periplasmatic, no gene assigned.
- H+ [periplasm] + L-lysine [cytosol] => H+ [cytosol] + L-lysine [periplasm]. L-lysine transport out via proton antiport (cytoplasm to extracellular), periplasmatic, no gene assigned.
- L-lysine [extracellular space] <=> L-lysine [periplasm]. L-lysine diffusion extracellular to periplasm, no gene assigned.
- 1,5-Diaminopentane [cytosol] => 1,5-Diaminopentane [periplasm]. 1,5-Diaminopentane (cadaverine) export, periplasmatic, no gene assigned.
- 1-hydroxy S-ibuprofen-glucuronide [extracellular space] <=> 1-hydroxy S-ibuprofen-glucuronide [periplasm]. 1-hydroxy S-ibuprofen-glucuronide diffusion extracellular to periplasm, no gene assigned.
- 1-hydroxy S-ibuprofen-glucuronide [periplasm] + H+ [periplasm] => 1-hydroxy S-ibuprofen-glucuronide [cytosol] + H+ [cytosol]. Glucuronate transport in via proton symport (in),1-hydroxy S-ibuprofen-glucuronide, periplasmatic, no gene assigned.
- 1-hydroxy S-ibuprofen [cytosol] => 1-hydroxy S-ibuprofen [periplasm]. beta-glucuronidase reaction product export,1-hydroxy S-ibuprofen, periplasmatic, no gene assigned.
- 1-hydroxy S-ibuprofen [extracellular space] <=> 1-hydroxy S-ibuprofen [periplasm]. 1-hydroxy S-ibuprofen diffusion extracellular to periplasm, no gene assigned.
- 1-OH-midazolam-glucuronide [extracellular space] <=> 1-OH-midazolam-glucuronide [periplasm]. 1-OH-midazolam-glucuronide diffusion extracellular to periplasm, no gene assigned.
- 1-OH-midazolam-glucuronide [periplasm] + H+ [periplasm] => 1-OH-midazolam-glucuronide [cytosol] + H+ [cytosol]. Glucuronate transport in via proton symport 1-OH-midazolam-glucuronide, periplasmatic, no gene assigned.
- 1-OH-midazolam [cytosol] => 1-OH-midazolam [periplasm]. beta-glucuronidase reaction product export 1-OH-midazolam, periplasmatic, no gene assigned.
- 1-OH-midazolam [extracellular space] <=> 1-OH-midazolam [periplasm]. 1-OH-midazolam diffusion extracellular to periplasm, no gene assigned.
- 2-Dehydro-3-deoxy-D-gluconate [extracellular space] <=> 2-Dehydro-3-deoxy-D-gluconate [periplasm]. 2-Dehydro-3-deoxy-D-gluconate diffusion extracellular to periplasm, no gene assigned.
- 2-Dehydro-3-deoxy-D-gluconate [periplasm] + H+ [periplasm] <=> 2-Dehydro-3-deoxy-D-gluconate [cytosol] + H+ [cytosol]. 2-dehydro-3-deoxy-D-gluconate transport via proton symport, reversible, periplasmatic, no gene assigned.
- 2-Demethylmenaquinone 8 [extracellular space] <=> 2-Demethylmenaquinone 8 [periplasm]. 2-Demethylmenaquinone 8 diffusion extracellular to periplasm, no gene assigned.
- 2-Demethylmenaquinone 8 [periplasm] + ATP [cytosol] + H2O [cytosol] => 2-Demethylmenaquinone 8 [cytosol] + ADP [cytosol] + H+ [cytosol] + phosphate [cytosol]. 2-Demethylmenaquinone 8 uptake via ABC transporter, periplasmatic, no gene assigned.
- 2-hydroxy-atorvastatin-acyl-glucuronide [extracellular space] <=> 2-hydroxy-atorvastatin-acyl-glucuronide [periplasm]. 2-hydroxy-atorvastatin-acyl-glucuronide diffusion extracellular to periplasm, no gene assigned.
- 2-hydroxy-atorvastatin-acyl-glucuronide [periplasm] + H+ [periplasm] => 2-hydroxy-atorvastatin-acyl-glucuronide [cytosol] + H+ [cytosol]. Glucuronate transport in via proton symport 2-hydroxy-atorvastatin-acyl-glucuronide, periplasmatic, no gene assigned.
- 2-hydroxy-atorvastatin-acid / ortho-hydroxy-atorvastatin acid [cytosol] => 2-hydroxy-atorvastatin-acid / ortho-hydroxy-atorvastatin acid [periplasm]. beta-glucuronidase reaction product export 2-hydroxy-atorvastatin-acid / ortho-hydroxy-atorvastatin acid, periplasmatic, no gene assigned.
- 2-hydroxy-atorvastatin-acid / ortho-hydroxy-atorvastatin acid [extracellular space] <=> 2-hydroxy-atorvastatin-acid / ortho-hydroxy-atorvastatin acid [periplasm]. 2-hydroxy-atorvastatin-acid / ortho-hydroxy-atorvastatin acid diffusion extracellular to periplasm, no gene assigned.
- 2-hydroxy-atorvastatin-lactone-glucuronide [extracellular space] <=> 2-hydroxy-atorvastatin-lactone-glucuronide [periplasm]. 2-hydroxy-atorvastatin-lactone-glucuronide diffusion extracellular to periplasm, no gene assigned.
- 2-hydroxy-atorvastatin-lactone-glucuronide [periplasm] + H+ [periplasm] => 2-hydroxy-atorvastatin-lactone-glucuronide [cytosol] + H+ [cytosol]. Glucuronate transport in via proton symport 2-hydroxy-atorvastatin-lactone-glucuronide, periplasmatic, no gene assigned.
- 2-hydroxy-atorvastatin-lactone / ortho-hydroxy-atorvastatin lactone [cytosol] => 2-hydroxy-atorvastatin-lactone / ortho-hydroxy-atorvastatin lactone [periplasm]. beta-glucuronidase reaction product export 2-hydroxy-atorvastatin-lactone / ortho-hydroxy-atorvastatin lactone, periplasmatic, no gene assigned.
- 2-hydroxy-atorvastatin-lactone / ortho-hydroxy-atorvastatin lactone [extracellular space] <=> 2-hydroxy-atorvastatin-lactone / ortho-hydroxy-atorvastatin lactone [periplasm]. 2-hydroxy-atorvastatin-lactone / ortho-hydroxy-atorvastatin lactone diffusion extracellular to periplasm, no gene assigned.
- 2-hydroxy S-ibuprofen-glucuronide [extracellular space] <=> 2-hydroxy S-ibuprofen-glucuronide [periplasm]. 2-hydroxy S-ibuprofen-glucuronide diffusion extracellular to periplasm, no gene assigned.
- 2-hydroxy S-ibuprofen-glucuronide [periplasm] + H+ [periplasm] => 2-hydroxy S-ibuprofen-glucuronide [cytosol] + H+ [cytosol]. Glucuronate transport in via proton symport (in),2-hydroxy S-ibuprofen-glucuronide, periplasmatic, no gene assigned.
- 2-hydroxy-S-ibuprofen [cytosol] => 2-hydroxy-S-ibuprofen [periplasm]. beta-glucuronidase reaction product export,2-hydroxy-S-ibuprofen, periplasmatic, no gene assigned.
- 2-hydroxy-S-ibuprofen [extracellular space] <=> 2-hydroxy-S-ibuprofen [periplasm]. 2-hydroxy-S-ibuprofen diffusion extracellular to periplasm, no gene assigned.
- 2-Hydroxyphenylacetate [extracellular space] <=> 2-Hydroxyphenylacetate [periplasm]. 2-Hydroxyphenylacetate diffusion extracellular to periplasm, no gene assigned.
- 2-Hydroxyphenylacetate [periplasm] + H+ [periplasm] <=> 2-Hydroxyphenylacetate [cytosol] + H+ [cytosol]. 2-Hydroxyphenylacetate transport in via proton symport reversible, periplasmatic, no gene assigned.
- 2-Oxobutanoate [extracellular space] <=> 2-Oxobutanoate [periplasm]. 2-Oxobutanoate diffusion extracellular to periplasm, no gene assigned.
- 2-Oxobutanoate [periplasm] + H+ [periplasm] <=> 2-Oxobutanoate [cytosol] + H+ [cytosol]. 2-Oxobutanoate transport via proton symport, reversible, periplasmatic, no gene assigned.
- 2-Hydroxy Carbamazepine Glucuronide [extracellular space] <=> 2-Hydroxy Carbamazepine Glucuronide [periplasm]. 2-Hydroxy Carbamazepine Glucuronide diffusion extracellular to periplasm, no gene assigned.
- 2-Hydroxy Carbamazepine Glucuronide [periplasm] + H+ [periplasm] => 2-Hydroxy Carbamazepine Glucuronide [cytosol] + H+ [cytosol]. Glucuronate transport in via proton symport 2-Hydroxy Carbamazepine Glucuronide, periplasmatic, no gene assigned.
- 2-Hydroxycarbamazepine [cytosol] => 2-Hydroxycarbamazepine [periplasm]. beta-glucuronidase reaction product export 2-Hydroxycarbamazepine, periplasmatic, no gene assigned.
- 2-Hydroxycarbamazepine [extracellular space] <=> 2-Hydroxycarbamazepine [periplasm]. 2-Hydroxycarbamazepine diffusion extracellular to periplasm, no gene assigned.
- 2-Hydroxymetronidazole Glucuronide [extracellular space] <=> 2-Hydroxymetronidazole Glucuronide [periplasm]. 2-Hydroxymetronidazole Glucuronide diffusion extracellular to periplasm, no gene assigned.
- 2-Hydroxymetronidazole Glucuronide [periplasm] + H+ [periplasm] => 2-Hydroxymetronidazole Glucuronide [cytosol] + H+ [cytosol]. Glucuronate transport in via proton symport 2-Hydroxymetronidazole Glucuronide, periplasmatic, no gene assigned.
- 2-Hydroxymetronidazole [cytosol] => 2-Hydroxymetronidazole [periplasm]. beta-glucuronidase reaction product export 2-Hydroxymetronidazole, periplasmatic, no gene assigned.
- 2-Hydroxymetronidazole [extracellular space] <=> 2-Hydroxymetronidazole [periplasm]. 2-Hydroxymetronidazole diffusion extracellular to periplasm, no gene assigned.
- (3,4-dihydroxyphenyl)acetate [extracellular space] <=> (3,4-dihydroxyphenyl)acetate [periplasm]. (3,4-dihydroxyphenyl)acetate diffusion extracellular to periplasm, no gene assigned.
- (3,4-dihydroxyphenyl)acetate [periplasm] + H+ [periplasm] <=> (3,4-dihydroxyphenyl)acetate [cytosol] + H+ [cytosol]. (3,4-dihydroxyphenyl)acetate transport in via proton symport reversible, periplasmatic, no gene assigned.
- L-dopa [extracellular space] <=> L-dopa [periplasm]. L-dopa diffusion extracellular to periplasm, no gene assigned.
- L-dopa [periplasm] + Dopamine [cytosol] <=> L-dopa [cytosol] + Dopamine [periplasm]. L-Dopa/Dopamine antiport, periplasmatic, no gene assigned.
- Dopamine [extracellular space] <=> Dopamine [periplasm]. Dopamine diffusion extracellular to periplasm, no gene assigned.
- 3-hydroxy S-ibuprofen-glucuronide [extracellular space] <=> 3-hydroxy S-ibuprofen-glucuronide [periplasm]. 3-hydroxy S-ibuprofen-glucuronide diffusion extracellular to periplasm, no gene assigned.
- 3-hydroxy S-ibuprofen-glucuronide [periplasm] + H+ [periplasm] => 3-hydroxy S-ibuprofen-glucuronide [cytosol] + H+ [cytosol]. Glucuronate transport in via proton symport (in),3-hydroxy S-ibuprofen-glucuronide, periplasmatic, no gene assigned.
- 3-hydroxy S-ibuprofen [cytosol] => 3-hydroxy S-ibuprofen [periplasm]. beta-glucuronidase reaction product export,3-hydroxy S-ibuprofen, periplasmatic, no gene assigned.
- 3-hydroxy S-ibuprofen [extracellular space] <=> 3-hydroxy S-ibuprofen [periplasm]. 3-hydroxy S-ibuprofen diffusion extracellular to periplasm, no gene assigned.
- 3-Hydroxyphenylacetate [extracellular space] <=> 3-Hydroxyphenylacetate [periplasm]. 3-Hydroxyphenylacetate diffusion extracellular to periplasm, no gene assigned.
- 3-Hydroxyphenylacetate [periplasm] + H+ [periplasm] <=> 3-Hydroxyphenylacetate [cytosol] + H+ [cytosol]. 3-Hydroxyphenylacetate transport in via proton symport reversible, periplasmatic, no gene assigned.
- 3-methoxy-acetaminophen [cytosol] => 3-methoxy-acetaminophen [periplasm]. beta-glucuronidase reaction product export 3-methoxy-acetaminophen, periplasmatic, no gene assigned.
- 3-methoxy-acetaminophen [extracellular space] <=> 3-methoxy-acetaminophen [periplasm]. 3-methoxy-acetaminophen diffusion extracellular to periplasm, no gene assigned.
- 3-Hydroxy Carbamazepine Glucuronide [extracellular space] <=> 3-Hydroxy Carbamazepine Glucuronide [periplasm]. 3-Hydroxy Carbamazepine Glucuronide diffusion extracellular to periplasm, no gene assigned.
- 3-Hydroxy Carbamazepine Glucuronide [periplasm] + H+ [periplasm] => 3-Hydroxy Carbamazepine Glucuronide [cytosol] + H+ [cytosol]. Glucuronate transport in via proton symport 3-Hydroxy Carbamazepine Glucuronide, periplasmatic, no gene assigned.
- 3-Hydroxycarbamazepine [cytosol] => 3-Hydroxycarbamazepine [periplasm]. beta-glucuronidase reaction product export 3-Hydroxycarbamazepine, periplasmatic, no gene assigned.
- 3-Hydroxycarbamazepine [extracellular space] <=> 3-Hydroxycarbamazepine [periplasm]. 3-Hydroxycarbamazepine diffusion extracellular to periplasm, no gene assigned.
- 3-Hydroxydesloratadine Glucuronide [extracellular space] <=> 3-Hydroxydesloratadine Glucuronide [periplasm]. 3-Hydroxydesloratadine Glucuronide diffusion extracellular to periplasm, no gene assigned.
- 3-Hydroxydesloratadine Glucuronide [periplasm] + H+ [periplasm] => 3-Hydroxydesloratadine Glucuronide [cytosol] + H+ [cytosol]. Glucuronate transport in via proton symport 3-Hydroxydesloratadine Glucuronide, periplasmatic, no gene assigned.
- 3-Hydroxydesloratadine [cytosol] => 3-Hydroxydesloratadine [periplasm]. beta-glucuronidase reaction product export 3-Hydroxydesloratadine, periplasmatic, no gene assigned.
- 3-Hydroxydesloratadine [extracellular space] <=> 3-Hydroxydesloratadine [periplasm]. 3-Hydroxydesloratadine diffusion extracellular to periplasm, no gene assigned.
- 3-Hydroxy N-Desethylamiodarone Glucuronide (3-Hydroxy_MDEA_Glc) (M15) [extracellular space] <=> 3-Hydroxy N-Desethylamiodarone Glucuronide (3-Hydroxy_MDEA_Glc) (M15) [periplasm]. 3-Hydroxy N-Desethylamiodarone Glucuronide (3-Hydroxy_MDEA_Glc) (M15) diffusion extracellular to periplasm, no gene assigned.
- 3-Hydroxy N-Desethylamiodarone Glucuronide (3-Hydroxy_MDEA_Glc) (M15) [periplasm] + H+ [periplasm] => 3-Hydroxy N-Desethylamiodarone Glucuronide (3-Hydroxy_MDEA_Glc) (M15) [cytosol] + H+ [cytosol]. Glucuronate transport in via proton symport 3-Hydroxy N-Desethylamiodarone Glucuronide (3-Hydroxy_MDEA_Glc) (M15), periplasmatic, no gene assigned.
- 3-Hydroxy N-Desethylamiodarone (3-Hydroxy_MDEA) (M8) [cytosol] => 3-Hydroxy N-Desethylamiodarone (3-Hydroxy_MDEA) (M8) [periplasm]. beta-glucuronidase reaction product export 3-Hydroxy N-Desethylamiodarone (3-Hydroxy_MDEA) (M8), periplasmatic, no gene assigned.
- 3-Hydroxy N-Desethylamiodarone (3-Hydroxy_MDEA) (M8) [extracellular space] <=> 3-Hydroxy N-Desethylamiodarone (3-Hydroxy_MDEA) (M8) [periplasm]. 3-Hydroxy N-Desethylamiodarone (3-Hydroxy_MDEA) (M8) diffusion extracellular to periplasm, no gene assigned.
- 3-Hydroxymorphinan O-Glucuronide [extracellular space] <=> 3-Hydroxymorphinan O-Glucuronide [periplasm]. 3-Hydroxymorphinan O-Glucuronide diffusion extracellular to periplasm, no gene assigned.
- 3-Hydroxymorphinan O-Glucuronide [periplasm] + H+ [periplasm] => 3-Hydroxymorphinan O-Glucuronide [cytosol] + H+ [cytosol]. Glucuronate transport in via proton symport 3-Hydroxymorphinan O-Glucuronide, periplasmatic, no gene assigned.
- 3-Hydroxymorphinan [cytosol] => 3-Hydroxymorphinan [periplasm]. beta-glucuronidase reaction product export 3-Hydroxymorphinan, periplasmatic, no gene assigned.
- 3-Hydroxymorphinan [extracellular space] <=> 3-Hydroxymorphinan [periplasm]. 3-Hydroxymorphinan diffusion extracellular to periplasm, no gene assigned.
- 4-Aminobutanoate [extracellular space] <=> 4-Aminobutanoate [periplasm]. 4-Aminobutanoate diffusion extracellular to periplasm, no gene assigned.
- 4-Aminobutanoate [periplasm] + H+ [periplasm] => 4-Aminobutanoate [cytosol] + H+ [cytosol]. 4-aminobutyrate reversible transport in via proton symport, irreversible, periplasmatic, no gene assigned.
- 4-Aminobutanoate [cytosol] + L-glutamate [periplasm] <=> 4-Aminobutanoate [periplasm] + L-glutamate [cytosol]. 4-aminobutyrate/glutamate antiport, periplasmatic, no gene assigned.
- 4-Aminobenzoate [extracellular space] <=> 4-Aminobenzoate [periplasm]. 4-Aminobenzoate diffusion extracellular to periplasm, no gene assigned.
- 4-Aminobenzoate [periplasm] + H+ [periplasm] => 4-Aminobenzoate [cytosol] + H+ [cytosol]. 4-aminobenzoic acid transport via proton symport, periplasmatic, no gene assigned.
- 4-Dehydroxytempol 1-O-Glucuronide [extracellular space] <=> 4-Dehydroxytempol 1-O-Glucuronide [periplasm]. 4-Dehydroxytempol 1-O-Glucuronide diffusion extracellular to periplasm, no gene assigned.
- 4-Dehydroxytempol 1-O-Glucuronide [periplasm] + H+ [periplasm] => 4-Dehydroxytempol 1-O-Glucuronide [cytosol] + H+ [cytosol]. Glucuronate transport in via proton symport 4-Dehydroxytempol 1-O-Glucuronide, periplasmatic, no gene assigned.
- 4-Dehydroxytempol [cytosol] => 4-Dehydroxytempol [periplasm]. beta-glucuronidase reaction product export 4-Dehydroxytempol, periplasmatic, no gene assigned.
- 4-Dehydroxytempol [extracellular space] <=> 4-Dehydroxytempol [periplasm]. 4-Dehydroxytempol diffusion extracellular to periplasm, no gene assigned.
- 4-OH-midazolam-glucuronide [extracellular space] <=> 4-OH-midazolam-glucuronide [periplasm]. 4-OH-midazolam-glucuronide diffusion extracellular to periplasm, no gene assigned.
- 4-OH-midazolam-glucuronide [periplasm] + H+ [periplasm] => 4-OH-midazolam-glucuronide [cytosol] + H+ [cytosol]. Glucuronate transport in via proton symport 4-OH-midazolam-glucuronide, periplasmatic, no gene assigned.
- (4-hydroxyphenyl)acetaldehyde [extracellular space] <=> (4-hydroxyphenyl)acetaldehyde [periplasm]. (4-hydroxyphenyl)acetaldehyde diffusion extracellular to periplasm, no gene assigned.
- (4-hydroxyphenyl)acetaldehyde [periplasm] + H+ [periplasm] <=> (4-hydroxyphenyl)acetaldehyde [cytosol] + H+ [cytosol]. (4-hydroxyphenyl)acetaldehyde transport in via proton symport reversible, periplasmatic, no gene assigned.
- 4-OH-midazolam [cytosol] => 4-OH-midazolam [periplasm]. beta-glucuronidase reaction product export 4-OH-midazolam, periplasmatic, no gene assigned.
- 4-OH-midazolam [extracellular space] <=> 4-OH-midazolam [periplasm]. 4-OH-midazolam diffusion extracellular to periplasm, no gene assigned.
- 4-Hydroxydiclofenac Glucuronide [extracellular space] <=> 4-Hydroxydiclofenac Glucuronide [periplasm]. 4-Hydroxydiclofenac Glucuronide diffusion extracellular to periplasm, no gene assigned.
- 4-Hydroxydiclofenac Glucuronide [periplasm] + H+ [periplasm] => 4-Hydroxydiclofenac Glucuronide [cytosol] + H+ [cytosol]. Glucuronate transport in via proton symport 4-Hydroxydiclofenac Glucuronide, periplasmatic, no gene assigned.
- 4-Hydroxydiclofenac [cytosol] => 4-Hydroxydiclofenac [periplasm]. beta-glucuronidase reaction product export 4-Hydroxydiclofenac, periplasmatic, no gene assigned.
- 4-Hydroxydiclofenac [extracellular space] <=> 4-Hydroxydiclofenac [periplasm]. 4-Hydroxydiclofenac diffusion extracellular to periplasm, no gene assigned.
- 4-Hydroxybenzyl Ketoprofen Glucuronide [extracellular space] <=> 4-Hydroxybenzyl Ketoprofen Glucuronide [periplasm]. 4-Hydroxybenzyl Ketoprofen Glucuronide diffusion extracellular to periplasm, no gene assigned.
- 4-Hydroxybenzyl Ketoprofen Glucuronide [periplasm] + H+ [periplasm] => 4-Hydroxybenzyl Ketoprofen Glucuronide [cytosol] + H+ [cytosol]. Glucuronate transport in via proton symport 4-Hydroxybenzyl Ketoprofen Glucuronide, periplasmatic, no gene assigned.
- 4-Hydroxybenzyl Ketoprofen [cytosol] => 4-Hydroxybenzyl Ketoprofen [periplasm]. beta-glucuronidase reaction product export 4-Hydroxybenzyl Ketoprofen, periplasmatic, no gene assigned.
- 4-Hydroxybenzyl Ketoprofen [extracellular space] <=> 4-Hydroxybenzyl Ketoprofen [periplasm]. 4-Hydroxybenzyl Ketoprofen diffusion extracellular to periplasm, no gene assigned.
- 4-Hydroxy Levamisole Glucuronide [extracellular space] <=> 4-Hydroxy Levamisole Glucuronide [periplasm]. 4-Hydroxy Levamisole Glucuronide diffusion extracellular to periplasm, no gene assigned.
- 4-Hydroxy Levamisole Glucuronide [periplasm] + H+ [periplasm] => 4-Hydroxy Levamisole Glucuronide [cytosol] + H+ [cytosol]. Glucuronate transport in via proton symport 4-Hydroxy Levamisole Glucuronide, periplasmatic, no gene assigned.
- 4-Hydroxy Levamisole (M1) [cytosol] => 4-Hydroxy Levamisole (M1) [periplasm]. beta-glucuronidase reaction product export 4-Hydroxy Levamisole (M1), periplasmatic, no gene assigned.
- 4-Hydroxy Levamisole (M1) [extracellular space] <=> 4-Hydroxy Levamisole (M1) [periplasm]. 4-Hydroxy Levamisole (M1) diffusion extracellular to periplasm, no gene assigned.
- 4-Hydroxymethamphetamine Glucuronide [extracellular space] <=> 4-Hydroxymethamphetamine Glucuronide [periplasm]. 4-Hydroxymethamphetamine Glucuronide diffusion extracellular to periplasm, no gene assigned.
- 4-Hydroxymethamphetamine Glucuronide [periplasm] + H+ [periplasm] => 4-Hydroxymethamphetamine Glucuronide [cytosol] + H+ [cytosol]. Glucuronate transport in via proton symport 4-Hydroxymethamphetamine Glucuronide, periplasmatic, no gene assigned.
- 4-Hydroxymethamphetamine [cytosol] => 4-Hydroxymethamphetamine [periplasm]. beta-glucuronidase reaction product export 4-Hydroxymethamphetamine, periplasmatic, no gene assigned.
- 4-Hydroxymethamphetamine [extracellular space] <=> 4-Hydroxymethamphetamine [periplasm]. 4-Hydroxymethamphetamine diffusion extracellular to periplasm, no gene assigned.
- 4-Hydroxypropranolol Glucuronide [extracellular space] <=> 4-Hydroxypropranolol Glucuronide [periplasm]. 4-Hydroxypropranolol Glucuronide diffusion extracellular to periplasm, no gene assigned.
- 4-Hydroxypropranolol Glucuronide [periplasm] + H+ [periplasm] => 4-Hydroxypropranolol Glucuronide [cytosol] + H+ [cytosol]. Glucuronate transport in via proton symport 4-Hydroxypropranolol Glucuronide, periplasmatic, no gene assigned.
- 4-Hydroxypropanolol [cytosol] => 4-Hydroxypropanolol [periplasm]. beta-glucuronidase reaction product export 4-Hydroxypropanolol, periplasmatic, no gene assigned.
- 4-Hydroxypropanolol [extracellular space] <=> 4-Hydroxypropanolol [periplasm]. 4-Hydroxypropanolol diffusion extracellular to periplasm, no gene assigned.
- 4-Hydroxy Triazolam Glucuronide [extracellular space] <=> 4-Hydroxy Triazolam Glucuronide [periplasm]. 4-Hydroxy Triazolam Glucuronide diffusion extracellular to periplasm, no gene assigned.
- 4-Hydroxy Triazolam Glucuronide [periplasm] + H+ [periplasm] => 4-Hydroxy Triazolam Glucuronide [cytosol] + H+ [cytosol]. Glucuronate transport in via proton symport 4-Hydroxy Triazolam Glucuronide, periplasmatic, no gene assigned.
- 4-Hydroxytriazolam [cytosol] => 4-Hydroxytriazolam [periplasm]. beta-glucuronidase reaction product export 4-Hydroxytriazolam, periplasmatic, no gene assigned.
- 4-Hydroxytriazolam [extracellular space] <=> 4-Hydroxytriazolam [periplasm]. 4-Hydroxytriazolam diffusion extracellular to periplasm, no gene assigned.
- 4-Hydroxyvoriconazole Glucuronide [extracellular space] <=> 4-Hydroxyvoriconazole Glucuronide [periplasm]. 4-Hydroxyvoriconazole Glucuronide diffusion extracellular to periplasm, no gene assigned.
- 4-Hydroxyvoriconazole Glucuronide [periplasm] + H+ [periplasm] => 4-Hydroxyvoriconazole Glucuronide [cytosol] + H+ [cytosol]. Glucuronate transport in via proton symport 4-Hydroxyvoriconazole Glucuronide, periplasmatic, no gene assigned.
- 4-Hydroxyvoriconazole [cytosol] => 4-Hydroxyvoriconazole [periplasm]. beta-glucuronidase reaction product export 4-Hydroxyvoriconazole, periplasmatic, no gene assigned.
- 4-Hydroxyvoriconazole [extracellular space] <=> 4-Hydroxyvoriconazole [periplasm]. 4-Hydroxyvoriconazole diffusion extracellular to periplasm, no gene assigned.
- 5-Aminosalicylic Acid (Mesalamine) [extracellular space] <=> 5-Aminosalicylic Acid (Mesalamine) [periplasm]. 5-aminosalicylic acid (Mesalamine) diffusion extracellular to periplasm, no gene assigned.
- 5-Aminosalicylic Acid (Mesalamine) [periplasm] <=> 5-Aminosalicylic Acid (Mesalamine) [cytosol]. 5-aminosalicylic acid permease, periplasmatic, no gene assigned.
- 5-Fluorouracil [extracellular space] <=> 5-Fluorouracil [periplasm]. 5-Fluorouracil diffusion extracellular to periplasm, no gene assigned.
- 5-Fluorouracil [periplasm] <=> 5-Fluorouracil [cytosol]. 5-Fluorouracil transport via Faciliated Diffusion, periplasmatic, no gene assigned.
- 5-Methyltetrahydrofolate [extracellular space] <=> 5-Methyltetrahydrofolate [periplasm]. 5-Methyltetrahydrofolate diffusion extracellular to periplasm, no gene assigned.
- 5-hydroxy-fluvastatin-glucuronide [extracellular space] <=> 5-hydroxy-fluvastatin-glucuronide [periplasm]. 5-hydroxy-fluvastatin-glucuronide diffusion extracellular to periplasm, no gene assigned.
- 5-hydroxy-fluvastatin-glucuronide [periplasm] + H+ [periplasm] => 5-hydroxy-fluvastatin-glucuronide [cytosol] + H+ [cytosol]. Glucuronate transport in via proton symport 5-hydroxy-fluvastatin-glucuronide, periplasmatic, no gene assigned.
- 5-hydroxy-fluvastatin [cytosol] => 5-hydroxy-fluvastatin [periplasm]. beta-glucuronidase reaction product export 5-hydroxy-fluvastatin, periplasmatic, no gene assigned.
- 5-hydroxy-fluvastatin [extracellular space] <=> 5-hydroxy-fluvastatin [periplasm]. 5-hydroxy-fluvastatin diffusion extracellular to periplasm, no gene assigned.
- 5-Hydroxy-Sulfapyridine-O-Glucuronide [extracellular space] <=> 5-Hydroxy-Sulfapyridine-O-Glucuronide [periplasm]. 5-Hydroxy-Sulfapyridine-O-Glucuronide diffusion extracellular to periplasm, no gene assigned.
- 5-Hydroxy-Sulfapyridine-O-Glucuronide [periplasm] + H+ [periplasm] => 5-Hydroxy-Sulfapyridine-O-Glucuronide [cytosol] + H+ [cytosol]. Glucuronate transport in via proton symport 5-Hydroxy-Sulfapyridine-O-Glucuronide, periplasmatic, no gene assigned.
- 5-Hydroxy-Sulfapyridine [cytosol] => 5-Hydroxy-Sulfapyridine [periplasm]. beta-glucuronidase reaction product export 5-Hydroxy-Sulfapyridine, periplasmatic, no gene assigned.
- 5-Hydroxy-Sulfapyridine [extracellular space] <=> 5-Hydroxy-Sulfapyridine [periplasm]. 5-Hydroxy-Sulfapyridine diffusion extracellular to periplasm, no gene assigned.
- 6-beta-OH-gliclazide-glucuronide [extracellular space] <=> 6-beta-OH-gliclazide-glucuronide [periplasm]. 6-beta-OH-gliclazide-glucuronide diffusion extracellular to periplasm, no gene assigned.
- 6-beta-OH-gliclazide-glucuronide [periplasm] + H+ [periplasm] => 6-beta-OH-gliclazide-glucuronide [cytosol] + H+ [cytosol]. Glucuronate transport in via proton symport 6-beta-OH-gliclazide-glucuronide, periplasmatic, no gene assigned.
- 6-beta-OH-gliclazide [cytosol] => 6-beta-OH-gliclazide [periplasm]. beta-glucuronidase reaction product export 6-beta-OH-gliclazide, periplasmatic, no gene assigned.
- 6-beta-OH-gliclazide [extracellular space] <=> 6-beta-OH-gliclazide [periplasm]. 6-beta-OH-gliclazide diffusion extracellular to periplasm, no gene assigned.
- 6-hydroxy-fluvastatin-glucuronide [extracellular space] <=> 6-hydroxy-fluvastatin-glucuronide [periplasm]. 6-hydroxy-fluvastatin-glucuronide diffusion extracellular to periplasm, no gene assigned.
- 6-hydroxy-fluvastatin-glucuronide [periplasm] + H+ [periplasm] => 6-hydroxy-fluvastatin-glucuronide [cytosol] + H+ [cytosol]. Glucuronate transport in via proton symport 6-hydroxy-fluvastatin-glucuronide, periplasmatic, no gene assigned.
- 6-hydroxy-fluvastatin [cytosol] => 6-hydroxy-fluvastatin [periplasm]. beta-glucuronidase reaction product export 6-hydroxy-fluvastatin, periplasmatic, no gene assigned.
- 6-hydroxy-fluvastatin [extracellular space] <=> 6-hydroxy-fluvastatin [periplasm]. 6-hydroxy-fluvastatin diffusion extracellular to periplasm, no gene assigned.
- 7-Aminoclonazepam [extracellular space] <=> 7-Aminoclonazepam [periplasm]. 7-Aminoclonazepam diffusion extracellular to periplasm, no gene assigned.
- 7-beta-OH-gliclazide-glucuronide [extracellular space] <=> 7-beta-OH-gliclazide-glucuronide [periplasm]. 7-beta-OH-gliclazide-glucuronide diffusion extracellular to periplasm, no gene assigned.
- 7-beta-OH-gliclazide-glucuronide [periplasm] + H+ [periplasm] => 7-beta-OH-gliclazide-glucuronide [cytosol] + H+ [cytosol]. Glucuronate transport in via proton symport (in),7-beta-OH-gliclazide-glucuronide, periplasmatic, no gene assigned.
- 7-beta-OH-gliclazide [cytosol] => 7-beta-OH-gliclazide [periplasm]. beta-glucuronidase reaction product export,7-beta-OH-gliclazide, periplasmatic, no gene assigned.
- 7-beta-OH-gliclazide [extracellular space] <=> 7-beta-OH-gliclazide [periplasm]. 7-beta-OH-gliclazide diffusion extracellular to periplasm, no gene assigned.
- 7-Dehydrochenodeoxycholate [extracellular space] <=> 7-Dehydrochenodeoxycholate [periplasm]. 7-Dehydrochenodeoxycholate diffusion extracellular to periplasm, no gene assigned.
- 3alpha,12alpha-Dihydroxy-7-oxo-5beta-cholanate [extracellular space] <=> 3alpha,12alpha-Dihydroxy-7-oxo-5beta-cholanate [periplasm]. 3alpha,12alpha-Dihydroxy-7-oxo-5beta-cholanate diffusion extracellular to periplasm, no gene assigned.
- 3alpha,12alpha-Dihydroxy-7-oxo-5beta-cholanate [periplasm] + H+ [periplasm] <=> 3alpha,12alpha-Dihydroxy-7-oxo-5beta-cholanate [cytosol] + H+ [cytosol]. Bile acid transport, 7-Dehydrocholate, periplasmatic, no gene assigned.
- 7-hydroxy-Efavirenz Glucuronide [extracellular space] <=> 7-hydroxy-Efavirenz Glucuronide [periplasm]. 7-hydroxy-Efavirenz Glucuronide diffusion extracellular to periplasm, no gene assigned.
- 7-hydroxy-Efavirenz Glucuronide [periplasm] + H+ [periplasm] => 7-hydroxy-Efavirenz Glucuronide [cytosol] + H+ [cytosol]. Glucuronate transport in via proton symport 7-hydroxy-Efavirenz Glucuronide, periplasmatic, no gene assigned.
- 7-hydroxy-Efavirenz [cytosol] => 7-hydroxy-Efavirenz [periplasm]. beta-glucuronidase reaction product export 7-hydroxy-Efavirenz, periplasmatic, no gene assigned.
- 7-hydroxy-Efavirenz [extracellular space] <=> 7-hydroxy-Efavirenz [periplasm]. 7-hydroxy-Efavirenz diffusion extracellular to periplasm, no gene assigned.
- 8,14-Dihydroxyefavirenz Glucuronide [extracellular space] <=> 8,14-Dihydroxyefavirenz Glucuronide [periplasm]. 8,14-Dihydroxyefavirenz Glucuronide diffusion extracellular to periplasm, no gene assigned.
- 8,14-Dihydroxyefavirenz Glucuronide [periplasm] + H+ [periplasm] => 8,14-Dihydroxyefavirenz Glucuronide [cytosol] + H+ [cytosol]. Glucuronate transport in via proton symport 8 14-Dihydroxyefavirenz Glucuronide, periplasmatic, no gene assigned.
- 8,14-Dihydroxyefavirenz [cytosol] => 8,14-Dihydroxyefavirenz [periplasm]. beta-glucuronidase reaction product export 8 14-Dihydroxyefavirenz, periplasmatic, no gene assigned.
- 8,14-Dihydroxyefavirenz [extracellular space] <=> 8,14-Dihydroxyefavirenz [periplasm]. 8,14-Dihydroxyefavirenz diffusion extracellular to periplasm, no gene assigned.
- 8-hydroxy-Efavirenz Glucuronide [extracellular space] <=> 8-hydroxy-Efavirenz Glucuronide [periplasm]. 8-hydroxy-Efavirenz Glucuronide diffusion extracellular to periplasm, no gene assigned.
- 8-hydroxy-Efavirenz Glucuronide [periplasm] + H+ [periplasm] => 8-hydroxy-Efavirenz Glucuronide [cytosol] + H+ [cytosol]. Glucuronate transport in via proton symport 8-hydroxy-Efavirenz Glucuronide, periplasmatic, no gene assigned.
- 8-hydroxy-Efavirenz [cytosol] => 8-hydroxy-Efavirenz [periplasm]. beta-glucuronidase reaction product export 8-hydroxy-Efavirenz, periplasmatic, no gene assigned.
- 8-hydroxy-Efavirenz [extracellular space] <=> 8-hydroxy-Efavirenz [periplasm]. 8-hydroxy-Efavirenz diffusion extracellular to periplasm, no gene assigned.
- N-Acetyl-5-Aminosalicylic Acid [cytosol] <=> N-Acetyl-5-Aminosalicylic Acid [periplasm]. N-Acetyl-5-Aminosalicylic Acid permease, periplasmatic, no gene assigned.
- N-Acetyl-5-Aminosalicylic Acid [extracellular space] <=> N-Acetyl-5-Aminosalicylic Acid [periplasm]. N-Acetyl-5-Aminosalicylic Acid diffusion extracellular to periplasm, no gene assigned.
- Acetoacetate [extracellular space] <=> Acetoacetate [periplasm]. acetoacetate diffusion extracellular to periplasm, no gene assigned.
- Acetoacetate [periplasm] + H+ [periplasm] <=> Acetoacetate [cytosol] + H+ [cytosol]. Acetoacetate Transport via Proton Symport, periplasmatic, no gene assigned.
- Acetaldehyde [extracellular space] <=> Acetaldehyde [periplasm]. acetaldehyde diffusion extracellular to periplasm, no gene assigned.
- Acetaldehyde [periplasm] <=> Acetaldehyde [cytosol]. Acetaldehyde Reversible Transport, periplasmatic, no gene assigned.
- N-acetyl-D-glucosamine [extracellular space] <=> N-acetyl-D-glucosamine [periplasm]. N-acetyl-D-glucosamine diffusion extracellular to periplasm, no gene assigned.
- N-acetyl-D-glucosamine [periplasm] + Phosphoenolpyruvate [cytosol] => N-acetyl-D-glucosamine 6-phosphate(2-) [cytosol] + Pyruvate [cytosol]. N-Acetyl-D-glucosamine transport via PEP:Pyr PTS, periplasmatic, no gene assigned.
- N-Acetylisoniazid [cytosol] <=> N-Acetylisoniazid [periplasm]. N-Acetylisoniazid permease, periplasmatic, no gene assigned.
- N-Acetylisoniazid [extracellular space] <=> N-Acetylisoniazid [periplasm]. N-Acetylisoniazid diffusion extracellular to periplasm, no gene assigned.
- Acetaminophen glucuronide [extracellular space] <=> Acetaminophen glucuronide [periplasm]. Acetaminophen glucuronide diffusion extracellular to periplasm, no gene assigned.
- Acetaminophen glucuronide [periplasm] + H+ [periplasm] => Acetaminophen glucuronide [cytosol] + H+ [cytosol]. Glucuronate transport in via proton symport Acetaminophen glucuronide, periplasmatic, no gene assigned.
- Acetaminophen Glucuronide [extracellular space] <=> Acetaminophen Glucuronide [periplasm]. Acetaminophen Glucuronide diffusion extracellular to periplasm, no gene assigned.
- Acetaminophen Glucuronide [periplasm] + H+ [periplasm] => Acetaminophen Glucuronide [cytosol] + H+ [cytosol]. Glucuronate transport in via proton symport Acetaminophen Glucuronide, periplasmatic, no gene assigned.
- acetaminophen/ paracetamol [cytosol] => acetaminophen/ paracetamol [periplasm]. beta-glucuronidase reaction product export Acetaminophen, periplasmatic, no gene assigned.
- acetaminophen/ paracetamol [extracellular space] <=> acetaminophen/ paracetamol [periplasm]. acetaminophen/ paracetamol diffusion extracellular to periplasm, no gene assigned.
- Acetyl 4-Aminobenzoylglycine Glucuronide [extracellular space] <=> Acetyl 4-Aminobenzoylglycine Glucuronide [periplasm]. Acetyl 4-Aminobenzoylglycine Glucuronide diffusion extracellular to periplasm, no gene assigned.
- Acetyl 4-Aminobenzoylglycine Glucuronide [periplasm] + H+ [periplasm] => Acetyl 4-Aminobenzoylglycine Glucuronide [cytosol] + H+ [cytosol]. Glucuronate transport in via proton symport Acetyl 4-Aminobenzoylglycine Glucuronide, periplasmatic, no gene assigned.
- Acetyl 4-Aminobenzoylglycine [cytosol] => Acetyl 4-Aminobenzoylglycine [periplasm]. beta-glucuronidase reaction product export Acetyl 4-Aminobenzoylglycine, periplasmatic, no gene assigned.
- Acetyl 4-Aminobenzoylglycine [extracellular space] <=> Acetyl 4-Aminobenzoylglycine [periplasm]. Acetyl 4-Aminobenzoylglycine diffusion extracellular to periplasm, no gene assigned.
- Acetate [extracellular space] <=> Acetate [periplasm]. acetate diffusion extracellular to periplasm, no gene assigned.
- Acetate [periplasm] <=> Acetate [cytosol]. acetate transporter, periplasmatic, no gene assigned.
- Adenosine [extracellular space] <=> Adenosine [periplasm]. Adenosine diffusion extracellular to periplasm, no gene assigned.
- Adenosine [periplasm] + H+ [periplasm] <=> Adenosine [cytosol] + H+ [cytosol]. Adenosine Transport Cnt3, periplasmatic, no gene assigned.